One subsystem of iECSF_1327 (pascalaldo/bigg_models_data), a genome-scale metabolic model of an organism or community that the file does not name: 19 reactions and 15 genes.

- octadecenoate (n-C18:1) [periplasm] + H+ [periplasm] => H+ [cytosol] + octadecenoate (n-C18:1) [cytosol]. Octadecenoate transport via proton symport, encoded by ECSF_2221.
- H+ [periplasm] + Glycine betaine [periplasm] <=> Glycine betaine [cytosol] + H+ [cytosol]. betaine (glycine betaine) transport in/out via proton symport, encoded by ECSF_3991.
- Hexadecanoate (n-C16:0) [periplasm] + H+ [periplasm] => Hexadecanoate (n-C16:0) [cytosol] + H+ [cytosol]. Hexadecanoate transport via proton symport, encoded by ECSF_2220.
- 1-deoxy-D-xylulose [extracellular space] <=> 1-deoxy-D-xylulose [periplasm]. 1-deoxy-d-xyluose transport, encoded by ECSF_0244 or ECSF_1329 or ECSF_2097.
- Phosphoenolpyruvate [cytosol] + Chitobiose [periplasm] => chitobiose-6-phosphate [cytosol] + Pyruvate [cytosol]. Chitobiose transport via PTS, encoded by ECSF_1597 and ECSF_1599 and ECSF_1598 and ECSF_2279 and ECSF_2280. Closed in the default model.
- N-Ribosylnicotinamide [periplasm] => N-Ribosylnicotinamide [cytosol]. Nicotinamide riboside transport, encoded by ECSF_0677.
- octadecanoate (n-C18:0) [periplasm] + H+ [periplasm] => H+ [cytosol] + octadecanoate (n-C18:0) [cytosol]. Octadecanoate transport via proton symport, encoded by ECSF_2221.
- L-gulonate [extracellular space] <=> L-gulonate [periplasm]. L-gulonate transport, encoded by ECSF_0244 or ECSF_1329 or ECSF_2097.
- H+ [periplasm] + tetradecanoate (n-C14:0) [periplasm] => tetradecanoate (n-C14:0) [cytosol] + H+ [cytosol]. Tetradecanoate transport via proton symport, encoded by ECSF_2223.
- H+ [periplasm] + Dodecanoate (n-C12:0) [periplasm] => Dodecanoate (n-C12:0) [cytosol] + H+ [cytosol]. Dodecanoate transport via proton symport, encoded by ECSF_2223.
- H+ [periplasm] + myo-Inositol [periplasm] => myo-Inositol [cytosol] + H+ [cytosol]. myo-inositol transport, no gene assigned.
- H+ [extracellular space] + myo-Inositol [extracellular space] <=> myo-Inositol [cytosol] + H+ [cytosol]. inositol transport in via proton symport, no gene assigned.
- tricarballylate [extracellular space] => tricarballylate [periplasm]. tricarballylate transport into periplasm, no gene assigned.
- L-Leucine [periplasm] + Sodium [periplasm] <=> Sodium [cytosol] + L-Leucine [cytosol]. L-leucine transport in via sodium symport, encoded by ECSF_0361.
- 4-Hydroxy-L-threonine [extracellular space] <=> 4-Hydroxy-L-threonine [periplasm]. 4-hydroxy-L-threonine transport, encoded by ECSF_0244 or ECSF_1329 or ECSF_2097.
- H+ [periplasm] + Cyanate [periplasm] => H+ [cytosol] + Cyanate [cytosol]. Cyanate transport via proton symport (periplasm), no gene assigned.
- Indole [cytosol] + H+ [cytosol] => Indole [periplasm] + H+ [periplasm]. Indole transport via proton symport; irreversible (periplasm), encoded by ECSF_0423.
- psicoselysine [periplasm] + H+ [periplasm] => psicoselysine [cytosol] + H+ [cytosol]. psicoselysine transport via proton symport (periplasm), no gene assigned.
- S-Methyl-L-methionine [periplasm] + H+ [periplasm] => H+ [cytosol] + S-Methyl-L-methionine [cytosol]. S-methylmethionine permease (periplasm), no gene assigned.

Genes: ECSF_2221, ECSF_3991, ECSF_2220, ECSF_0244, ECSF_1329, ECSF_2097, ECSF_1597, ECSF_1599, ECSF_1598, ECSF_2279, ECSF_2280, ECSF_0677, ECSF_2223, ECSF_0361, ECSF_0423

Subsystem: Transport